129958.0 (lanl/friendlyNets): Pentose phosphate pathway
Organism: Carboxydothermus hydrogenoformans
9 reactions and 8 genes.
The model file names no subsystems; reactions are grouped by the subsystem or pathway that their identifiers have in BiGG, VMH, KEGG or MetaCyc, so a group may be only a fragment of its pathway.

1. 2-Deoxy-D-ribose 1-phosphate 1,5-phosphomutase (rxn01986_c0), EC 5.4.2.7
   deoxyribose-1-phosphate <=> deoxyribose-5-phosphate  (cytosol)
   Genes: ABB15249.1

2. 2-deoxy-D-ribose-5-phosphate acetaldehyde-lyase (D-glyceraldehyde-3-phosphate-forming) (rxn00784_c0), EC 4.1.2.4
   deoxyribose-5-phosphate <=> Acetaldehyde + Glyceraldehyde3-phosphate  (cytosol)
   Genes: ABB15923.1

3. sedoheptulose-7-phosphate:D-glyceraldehyde-3-phosphate glyceronetransferase (rxn01333_c0), EC 2.2.1.2
   Sedoheptulose7-phosphate + Glyceraldehyde3-phosphate <=> D-fructose-6-phosphate + D-Erythrose4-phosphate  (cytosol)
   Genes: ABB14561.1

4. Sedoheptulose-7-phosphate:D-glyceraldehyde-3-phosphate glycolaldehyde transferase (rxn01200_c0), EC 2.2.1.1
   Glyceraldehyde3-phosphate + Sedoheptulose7-phosphate <=> ribose-5-phosphate + D-Xylulose5-phosphate  (cytosol)
   Genes: ABB16214.1 or ABB15544.1

5. D-ribose-5-phosphate aldose-ketose-isomerase (rxn00777_c0), EC 5.3.1.6
   ribose-5-phosphate <=> D-Ribulose5-phosphate  (cytosol)
   Genes: ABB14337.1

6. D-Ribulose-5-phosphate 3-epimerase (rxn01116_c0), EC 5.1.3.1
   D-Ribulose5-phosphate <=> D-Xylulose5-phosphate  (cytosol)
   Genes: ABB14989.1

7. ATP:D-ribose-5-phosphate diphosphotransferase (rxn00770_c0), EC 2.7.6.1
   ATP + ribose-5-phosphate <=> AMP + H+ + PRPP  (cytosol)
   Genes: ABB15901.1

8. D-Ribose 1,5-phosphomutase (rxn00778_c0), EC 5.4.2.2, 5.4.2.7
   Ribose 1-phosphate <=> ribose-5-phosphate  (cytosol)
   Genes: ABB15249.1

9. 2-dehydro-3-deoxy-D-gluconate D-glyceraldehyde-lyase (pyruvate-forming) (rxn15750_c0), EC 4.1.2.-, 4.1.2.51
   2-keto-3-deoxygluconate => Pyruvate + D-Glyceraldehyde  (cytosol)

Genes: ABB14337.1, ABB14989.1, ABB14561.1, ABB15249.1, ABB15923.1, ABB15901.1, ABB16214.1, ABB15544.1